Cholesterol metabolism in Erysipelotrichaceae bacterium 5 2 54FAA
Subsystem of AGORA2 Erysipelotrichaceae bacterium 5 2 54FAA, a genome-scale metabolic model of Erysipelotrichaceae bacterium 5 2 54FAA, version 2.01. It holds 3 reactions and 2 genes.

reaction | equation | compartment | EC | gene rule | PMID
Dimethylallyltranstransferase | Dimethylallyl diphosphate + Isopentenyl diphosphate -> Geranyl diphosphate + Diphosphate | cytosol | 2.5.1.1 | 552396.3.peg.901 | -
Geranyltranstransferase | Geranyl diphosphate + Isopentenyl diphosphate -> Farnesyl diphosphate + Diphosphate | cytosol | 2.5.1.10 | 552396.3.peg.901 | -
Farnesyltranstransferase | Farnesyl diphosphate + Isopentenyl diphosphate -> 2-trans,6-trans,10-trans-geranylgeranyl diphosphate(3-) + Diphosphate | cytosol | 2.5.1.29 | 552396.3.peg.1774 | -